Pathway: Novobiocin biosynthesis - Staphylococcus aureus subsp. aureus LGA251 (MRSA)
KEGG pathway suf00401
Organism: Staphylococcus aureus subsp. aureus LGA251 (MRSA) (Prokaryotes > Bacteria > Bacilli > Staphylococcus)
Projected from a reference pathway through KEGG orthologs, so not all of it need apply to this organism.
Class: Metabolism > Biosynthesis of other secondary metabolites

[Reactions]
  L-Tyrosine <=> 3-(4-Hydroxyphenyl)pyruvate. L-Tyrosine + 2-Oxoglutarate <=> 3-(4-Hydroxyphenyl)pyruvate + L-Glutamate (R00734, EC 2.6.1.9). Catalysed by histidinol-phosphate aminotransferase: SARLGA251_06570, SARLGA251_24500.
  Prephenate => 3-(4-Hydroxyphenyl)pyruvate. Prephenate + NAD+ <=> 3-(4-Hydroxyphenyl)pyruvate + CO2 + NADH + H+ (R01728, EC 1.3.1.12). Catalysed by prephenate dehydrogenase: SARLGA251_12740.

[Compounds on the reference map, across all species]
L-Tyrosine; L-Proline; Prephenate; 3-(4-Hydroxyphenyl)pyruvate; Coumermycin A1; Novobiocin; Clorobiocin; 3-Dimethylallyl-4-hydroxyphenylpyruvate; 3-Dimethylallyl-4-hydroxymandelic acid; 3-Dimethylallyl-4-hydroxybenzoate; 3-Dimethylallyl-4-hydroxybenzaldehyde; 3-Dimethylallyl-beta-hydroxy-L-tyrosyl-[pcp]; L-Tyrosyl-[pcp]; beta-Hydroxy-L-tyrosyl-[pcp]; beta-Keto-L-tyrosyl-[pcp]; 2-Hydroxy-beta-keto-L-tyrosyl-[pcp]; 3-Amino-4,7-dihydroxycoumarin; 3-Amino-4,7-dihydroxy-8-chlorocoumarin; L-Prolyl-[pcp]; Chlorobiocic acid; Novclobiocin 105; Novclobiocin 104; Novobiocic acid; Demethyldecarbamoylnovobiocin; Decarbamoylnovobiocin; 3-Methylpyrrole-2,4-dicarboxylic acid; Coumermic acid; Coumermycin D; dTDP-5-dimethyl-L-lyxose; Pyrrole-2-carbonyl-[pcp]; 8-Demethylnovobiocic acid; 5-[[(4,7-Dihydroxy-2-oxo-2H-1-benzopyran-3-yl)amino]carbonyl]-4-methyl-1H-pyrrole-3-carboxylate

[Related pathways]
  Arginine and proline metabolism; Phenylalanine, tyrosine and tryptophan biosynthesis
